Pathway: Carbon metabolism - Meiothermus taiwanensis
KEGG pathway mtai01200
Organism: Meiothermus taiwanensis (Prokaryotes > Bacteria > Deinococcota > Meiothermus)
The steps and any description are KEGG's general ones. This genome's genes are matched to them by orthology.
Class: Pathway map

Carbon metabolism is the most basic aspect of life. This map presents an overall view of central carbon metabolism, where the number of carbons is shown for each compound denoted by a circle, excluding a cofactor (CoA, CoM, THF, or THMPT) that is replaced by an asterisk. The map contains carbon utilization pathways of glycolysis (map00010), pentose phosphate pathway (map00030), and citrate cycle (map00020), and six known carbon fixation pathways (map00710 and map00720) as well as some pathways of methane metabolism (map00680). The six carbon fixation pathways are: (1) reductive pentose phosphate cycle (Calvin cycle) in plants and cyanobacteria that perform oxygenic photosynthesis, (2) reductive citrate cycle in photosynthetic green sulfur bacteria and some chemolithoautotrophs, (3) 3-hydroxypropionate bi-cycle in photosynthetic green nonsulfur bacteria, two variants of 4-hydroxybutyrate pathways in Crenarchaeota called (4) hydroxypropionate-hydroxybutyrate cycle and (5) dicarboxylate-hydroxybutyrate cycle, and (6) reductive acetyl-CoA pathway in methanogenic bacteria.

[Glycolysis (Embden-Meyerhof pathway), glucose => pyruvate (module M00001, complete in this genome)]
Step 1: alpha-D-Glucose => alpha-D-Glucose 6-phosphate. ATP + alpha-D-Glucose <=> ADP + alpha-D-Glucose 6-phosphate (R01786, EC 2.7.1.2). Catalysed by glucokinase: Mtai_v1c04290.
Step 2: alpha-D-Glucose 6-phosphate <=> D-Fructose 6-phosphate (R13199, EC 5.3.1.9). Catalysed by glucose-6-phosphate isomerase: Mtai_v1c02970.
Step 3: D-Fructose 6-phosphate => D-Fructose 1,6-bisphosphate. ATP + D-Fructose 6-phosphate <=> ADP + D-Fructose 1,6-bisphosphate (R00756, EC 2.7.1.11). Catalysed by 6-phosphofructokinase 1: Mtai_v1c03330, Mtai_v1c29410.
Step 4: D-Fructose 1,6-bisphosphate <=> Glycerone phosphate + D-Glyceraldehyde 3-phosphate (R01068, EC 4.1.2.13). Catalysed by fructose-bisphosphate aldolase, class II: Mtai_v1c02200; fructose-bisphosphate aldolase, class I: Mtai_v1c29350.
Step 5: Glycerone phosphate <=> D-Glyceraldehyde 3-phosphate. D-Glyceraldehyde 3-phosphate <=> Glycerone phosphate (R01015, EC 5.3.1.1). Catalysed by triosephosphate isomerase (TIM): Mtai_v1c14490.
Step 6: D-Glyceraldehyde 3-phosphate <=> 3-Phospho-D-glyceroyl phosphate. D-Glyceraldehyde 3-phosphate + Orthophosphate + NAD+ <=> 3-Phospho-D-glyceroyl phosphate + NADH + H+ (R01061, EC 1.2.1.12, 1.2.1.59). Catalysed by glyceraldehyde 3-phosphate dehydrogenase (phosphorylating): Mtai_v1c06960; glyceraldehyde-3-phosphate dehydrogenase (NAD(P)+) (phosphorylating): Mtai_v1c29420. Alternatively: D-Glyceraldehyde 3-phosphate + Orthophosphate + NADP+ <=> 3-Phospho-D-glyceroyl phosphate + NADPH + H+ (R01063, EC 1.2.1.59). Catalysed by glyceraldehyde-3-phosphate dehydrogenase (NAD(P)+) (phosphorylating): Mtai_v1c29420.
Step 7: 3-Phospho-D-glyceroyl phosphate <=> 3-Phospho-D-glycerate. ATP + 3-Phospho-D-glycerate <=> ADP + 3-Phospho-D-glyceroyl phosphate (R01512, EC 2.7.2.3). Catalysed by phosphoglycerate kinase: Mtai_v1c06950.
Step 8: 3-Phospho-D-glycerate <=> 2-Phospho-D-glycerate. 2-Phospho-D-glycerate <=> 3-Phospho-D-glycerate (R01518, EC 5.4.2.11, 5.4.2.12). Catalysed by 2,3-bisphosphoglycerate-dependent phosphoglycerate mutase: Mtai_v1c01950; 2,3-bisphosphoglycerate-independent phosphoglycerate mutase: Mtai_v1c18130; 2,3-bisphosphoglycerate-dependent phosphoglycerate mutase: Mtai_v1c00480, Mtai_v1c26100; 2,3-bisphosphoglycerate-independent phosphoglycerate mutase: Mtai_v1c03850.
Step 9: 2-Phospho-D-glycerate <=> Phosphoenolpyruvate. 2-Phospho-D-glycerate <=> Phosphoenolpyruvate + H2O (R00658, EC 4.2.1.11). Catalysed by enolase 1/2/3: eno (Mtai_v1c00030).
Step 10: Phosphoenolpyruvate => Pyruvate. ATP + Pyruvate <=> ADP + Phosphoenolpyruvate (R00200, EC 2.7.1.40). Catalysed by pyruvate kinase: pyk (Mtai_v1c00040).

[Pentose phosphate pathway, non-oxidative phase, fructose-6P => ribose-5P (module M00007, complete in this genome)]
Step 1: D-Fructose 6-phosphate + D-Glyceraldehyde 3-phosphate <=> D-Erythrose 4-phosphate + D-Xylulose 5-phosphate (R01067, EC 2.2.1.1). Catalysed by transketolase: Mtai_v1c11500.
Step 2: D-Erythrose 4-phosphate + D-Fructose 6-phosphate <=> Sedoheptulose 7-phosphate + D-Glyceraldehyde 3-phosphate. Sedoheptulose 7-phosphate + D-Glyceraldehyde 3-phosphate <=> D-Erythrose 4-phosphate + D-Fructose 6-phosphate (R08575, EC 2.2.1.2). Catalysed by transaldolase: Mtai_v1c16140.
Step 3: Sedoheptulose 7-phosphate + D-Glyceraldehyde 3-phosphate <=> D-Ribose 5-phosphate + D-Xylulose 5-phosphate (R01641, EC 2.2.1.1). Catalysed by transketolase: Mtai_v1c11500.
Step 4: D-Xylulose 5-phosphate <=> D-Ribulose 5-phosphate. D-Ribulose 5-phosphate <=> D-Xylulose 5-phosphate (R01529, EC 5.1.3.1). Catalysed by ribulose-phosphate 3-epimerase: Mtai_v1c02190.
Step 5: D-Ribulose 5-phosphate <=> D-Ribose 5-phosphate. D-Ribose 5-phosphate <=> D-Ribulose 5-phosphate (R01056, EC 5.3.1.6). Catalysed by ribose 5-phosphate isomerase A: Mtai_v1c16260.

[Glyoxylate cycle (module M00012, complete in this genome)]
Step 1: Acetyl-CoA + Oxaloacetate <=> Citrate. Citrate + CoA <=> Acetyl-CoA + H2O + Oxaloacetate (R00351, EC 2.3.3.5). Catalysed by 2-methylcitrate synthase: Mtai_v1c12300.
Step 2: Citrate => cis-Aconitate. Citrate <=> cis-Aconitate + H2O (R01325, EC 4.2.1.3). Catalysed by aconitate hydratase A / 2-methylisocitrate dehydratase: Mtai_v1c16940.
Step 3: cis-Aconitate => Isocitrate. Isocitrate <=> cis-Aconitate + H2O (R01900, EC 4.2.1.3). Catalysed by aconitate hydratase A / 2-methylisocitrate dehydratase: Mtai_v1c16940.
Step 4: Isocitrate => Glyoxylate. Isocitrate <=> Succinate + Glyoxylate (R00479, EC 4.1.3.1). Catalysed by isocitrate/methylisocitrate lyase: Mtai_v1c04970.
Step 5: Acetyl-CoA + Glyoxylate <=> (S)-Malate. (S)-Malate + CoA <=> Acetyl-CoA + H2O + Glyoxylate (R00472, EC 2.3.3.9). Catalysed by malate synthase: Mtai_v1c05890.
Step 6: (S)-Malate <=> Oxaloacetate. (S)-Malate + NAD+ <=> Oxaloacetate + NADH + H+ (R00342, EC 1.1.1.37). Catalysed by malate dehydrogenase: Mtai_v1c07280.

[Glycine cleavage system (module M00621, complete in this genome)]
Step 1: Glycine + Lipoylprotein <=> [Protein]-S8-aminomethyldihydrolipoyllysine + CO2 (R03425, EC 1.4.4.2). Catalysed by glycine cleavage system P protein (glycine dehydrogenase): Mtai_v1c12480.
Step 2: [Protein]-S8-aminomethyldihydrolipoyllysine + Tetrahydrofolate <=> Dihydrolipoylprotein + 5,10-Methylenetetrahydrofolate + Ammonia (R04125, EC 2.1.2.10). Catalysed by glycine cleavage system T protein (aminomethyltransferase): Mtai_v1c12440.
Step 3: Dihydrolipoylprotein => Lipoylprotein. Dihydrolipoylprotein + NAD+ <=> Lipoylprotein + NADH + H+ (R03815, EC 1.8.1.4). Catalysed by dihydrolipoyl dehydrogenase: pdhD (Mtai_v1c07450), Mtai_v1c14270.
Step 4: From the substrate of step 2: Glycine + Tetrahydrofolate => Ammonia + 5,10-Methylenetetrahydrofolate. Glycine + Tetrahydrofolate + NAD+ <=> 5,10-Methylenetetrahydrofolate + Ammonia + CO2 + NADH + H+ (R01221, EC 1.4.1.27). Catalysed by glycine cleavage system P protein (glycine dehydrogenase): Mtai_v1c12480; dihydrolipoyl dehydrogenase: pdhD, Mtai_v1c14270; glycine cleavage system T protein (aminomethyltransferase): Mtai_v1c12440; glycine cleavage system H protein: Mtai_v1c12450.

[Citrate cycle, first carbon oxidation, oxaloacetate => 2-oxoglutarate (module M00010, complete in this genome)]
Step 1: Oxaloacetate + Acetyl-CoA <=> Citrate. Reaction R00351 (Mtai_v1c12300), as in step 1 of module M00012.
Step 2: Citrate => Isocitrate. Reaction R01325 (Mtai_v1c16940), as in step 2 of module M00012. Then: Reaction R01900 (Mtai_v1c16940), as in step 3 of module M00012. Alternatively: Citrate <=> Isocitrate (R01324, EC 4.2.1.3). Catalysed by aconitate hydratase A / 2-methylisocitrate dehydratase: Mtai_v1c16940.
Step 3: Isocitrate => 2-Oxoglutarate. Isocitrate + NADP+ <=> Oxalosuccinate + NADPH + H+ (R01899, EC 1.1.1.42). Catalysed by isocitrate dehydrogenase: Mtai_v1c14640. Then: Oxalosuccinate <=> 2-Oxoglutarate + CO2 (R00268, EC 1.1.1.42). Catalysed by isocitrate dehydrogenase: Mtai_v1c14640. Alternatively: Isocitrate + NADP+ <=> 2-Oxoglutarate + CO2 + NADPH + H+ (R00267, EC 1.1.1.42). Catalysed by isocitrate dehydrogenase: Mtai_v1c14640.

[Cysteine biosynthesis, serine => cysteine (module M00021, complete in this genome)]
Step 1: L-Serine => O-Acetyl-L-serine. L-Serine + Acetyl-CoA <=> O-Acetyl-L-serine + CoA (R00586, EC 2.3.1.30). Catalysed by serine O-acetyltransferase: Mtai_v1c23940.
Step 2: O-Acetyl-L-serine + Hydrogen sulfide => L-Cysteine. O-Acetyl-L-serine + Hydrogen sulfide <=> L-Cysteine + Acetate (R00897, EC 2.5.1.47). Catalysed by cysteine synthase: Mtai_v1c13050.

[Reductive pentose phosphate cycle (Calvin cycle) (module M00165, partly present)]
Step 1: CO2 + D-Ribulose 1,5-bisphosphate => 3-Phospho-D-glycerate. Reaction R00024. No gene is listed for this step.
Step 2: 3-Phospho-D-glycerate <=> 3-Phospho-D-glyceroyl phosphate. Reaction R01512 (Mtai_v1c06950), as in step 7 of module M00001.
Step 3: 3-Phospho-D-glyceroyl phosphate <=> D-Glyceraldehyde 3-phosphate. Reaction R01061 (Mtai_v1c06960, Mtai_v1c29420), as in step 6 of module M00001. Alternatively: Reaction R01063 (Mtai_v1c29420), as in step 6 of module M00001.
Step 4: D-Glyceraldehyde 3-phosphate <=> Glycerone phosphate. Reaction R01015 (Mtai_v1c14490), as in step 5 of module M00001.
Step 5: D-Glyceraldehyde 3-phosphate + Glycerone phosphate <=> D-Fructose 1,6-bisphosphate. Reaction R01068 (Mtai_v1c02200, Mtai_v1c29350), as in step 4 of module M00001.
Step 6: D-Fructose 1,6-bisphosphate => D-Fructose 6-phosphate. D-Fructose 1,6-bisphosphate + H2O <=> D-Fructose 6-phosphate + Orthophosphate (R00762, EC 3.1.3.11). Catalysed by fructose-1,6-bisphosphatase II: Mtai_v1c13220.
Step 7: D-Fructose 6-phosphate + D-Glyceraldehyde 3-phosphate <=> D-Erythrose 4-phosphate + D-Xylulose 5-phosphate. Reaction R01067 (Mtai_v1c11500), as in step 1 of module M00007.
Step 8: D-Erythrose 4-phosphate + Glycerone phosphate => Sedoheptulose 1,7-bisphosphate. Sedoheptulose 1,7-bisphosphate <=> Glycerone phosphate + D-Erythrose 4-phosphate (R01829, EC 4.1.2.13). Catalysed by fructose-bisphosphate aldolase, class II: Mtai_v1c02200; fructose-bisphosphate aldolase, class I: Mtai_v1c29350.
Step 9: From the product of step 7: D-Erythrose 4-phosphate + D-Fructose 6-phosphate <=> Sedoheptulose 7-phosphate + D-Glyceraldehyde 3-phosphate. Reaction R08575 (Mtai_v1c16140), as in step 2 of module M00007.
Step 10: From the product of step 8: Sedoheptulose 1,7-bisphosphate => Sedoheptulose 7-phosphate. Reaction R01845. No gene is listed for this step.
Step 11: Sedoheptulose 7-phosphate + D-Glyceraldehyde 3-phosphate <=> D-Ribose 5-phosphate + D-Xylulose 5-phosphate. Reaction R01641 (Mtai_v1c11500), as in step 3 of module M00007.
Step 12: D-Ribose 5-phosphate <=> D-Ribulose 5-phosphate. Reaction R01056 (Mtai_v1c16260), as in step 5 of module M00007.
Step 13: From the product of step 11: D-Xylulose 5-phosphate <=> D-Ribulose 5-phosphate. Reaction R01529 (Mtai_v1c02190), as in step 4 of module M00007.
Step 14: D-Ribulose 5-phosphate => D-Ribulose 1,5-bisphosphate. Reaction R01523. No gene is listed for this step.

[Reductive citrate cycle (Arnon-Buchanan cycle) (module M00173, partly present)]
Step 1: Acetyl-CoA <=> Pyruvate. 2 Reduced ferredoxin + Acetyl-CoA + CO2 + 2 H+ <=> 2 Oxidized ferredoxin + Pyruvate + CoA (R01196, EC 1.2.7.11). Catalysed by 2-oxoglutarate/2-oxoacid ferredoxin oxidoreductase subunit alpha: Mtai_v1c17930; 2-oxoglutarate/2-oxoacid ferredoxin oxidoreductase subunit beta: Mtai_v1c17940.
Step 2: Pyruvate => Phosphoenolpyruvate. ATP + Pyruvate + H2O <=> AMP + Phosphoenolpyruvate + Orthophosphate (R00199, EC 2.7.9.2). Catalysed by pyruvate, water dikinase: Mtai_v1c05610.
Step 3: Phosphoenolpyruvate => Oxaloacetate. Orthophosphate + Oxaloacetate <=> H2O + Phosphoenolpyruvate + CO2 (R00345, EC 4.1.1.31). Catalysed by phosphoenolpyruvate carboxylase: Mtai_v1c19480.
Step 4: Oxaloacetate <=> (S)-Malate. Reaction R00342 (Mtai_v1c07280), as in step 6 of module M00012.
Step 5: (S)-Malate <=> Fumarate. (S)-Malate <=> Fumarate + H2O (R01082, EC 4.2.1.2). Catalysed by fumarate hydratase, class II: Mtai_v1c13340.
Step 6: Fumarate <=> Succinate. Quinone + Succinate <=> Hydroquinone + Fumarate (R02164, EC 1.3.5.1). Catalysed by succinate dehydrogenase flavoprotein subunit: Mtai_v1c05850; succinate dehydrogenase iron-sulfur subunit: Mtai_v1c05840.
Step 7: Succinate <=> Succinyl-CoA. ATP + Succinate + CoA <=> ADP + Orthophosphate + Succinyl-CoA (R00405, EC 6.2.1.5). Catalysed by succinyl-CoA synthetase alpha subunit: Mtai_v1c16080; succinyl-CoA synthetase beta subunit: Mtai_v1c16070.
Step 8: Succinyl-CoA <=> 2-Oxoglutarate. 2 Reduced ferredoxin + Succinyl-CoA + CO2 + 2 H+ <=> 2 Oxidized ferredoxin + 2-Oxoglutarate + CoA (R01197, EC 1.2.7.11, 1.2.7.3). Catalysed by 2-oxoglutarate/2-oxoacid ferredoxin oxidoreductase subunit alpha: Mtai_v1c17930; 2-oxoglutarate/2-oxoacid ferredoxin oxidoreductase subunit beta: Mtai_v1c17940.
Step 9: 2-Oxoglutarate <=> Isocitrate. Reaction R00267 (Mtai_v1c14640), as in step 3 of module M00010.
Step 10: Isocitrate => cis-Aconitate. Reaction R01900 (Mtai_v1c16940), as in step 3 of module M00012.
Step 11: cis-Aconitate => Citrate. Reaction R01325 (Mtai_v1c16940), as in step 2 of module M00012.
Step 12: Citrate => (3S)-Citryl-CoA. Reaction R01322. No gene is listed for this step.
Step 13: (3S)-Citryl-CoA => Oxaloacetate + Acetyl-CoA. Reaction R00354. No gene is listed for this step.

[Formaldehyde assimilation, serine pathway (module M00346, partly present)]
Step 1: Glycine => L-Serine. 5,10-Methylenetetrahydrofolate + Glycine + H2O <=> Tetrahydrofolate + L-Serine (R00945, EC 2.1.2.1). Catalysed by glycine hydroxymethyltransferase: Mtai_v1c01900.
Step 2: L-Serine => Hydroxypyruvate. L-Serine + Glyoxylate <=> Hydroxypyruvate + Glycine (R00588, EC 2.6.1.45). Catalysed by alanine-glyoxylate transaminase / serine-glyoxylate transaminase / serine-pyruvate transaminase: Mtai_v1c04700.
Step 3: Hydroxypyruvate => D-Glycerate. Reaction R01388. No gene is listed for this step.
Step 4: D-Glycerate => 2-Phospho-D-glycerate. D-Glycerate + ATP <=> 2-Phospho-D-glycerate + ADP (R08572, EC 2.7.1.165). Catalysed by glycerate 2-kinase: Mtai_v1c23600.
Step 5: 2-Phospho-D-glycerate <=> Phosphoenolpyruvate. Reaction R00658 (eno), as in step 9 of module M00001.
Step 6: Phosphoenolpyruvate => Oxaloacetate. Reaction R00345 (Mtai_v1c19480), as in step 3 of module M00173.
Step 7: Oxaloacetate <=> (S)-Malate. Reaction R00342 (Mtai_v1c07280), as in step 6 of module M00012.
Step 8: (S)-Malate => L-Malyl-CoA. Reaction R01256. No gene is listed for this step.
Step 9: L-Malyl-CoA <=> Glyoxylate. Reaction R00473. No gene is listed for this step.
Step 10: Glyoxylate => Glycine. Reaction R00588 (Mtai_v1c04700), as in step 2 of module M00346.

[Semi-phosphorylative Entner-Doudoroff pathway, gluconate => glycerate-3P (module M00308, partly present)]
Step 1: D-Gluconic acid => 2-Dehydro-3-deoxy-D-gluconate. Reaction R01538. No gene is listed for this step.
Step 2: 2-Dehydro-3-deoxy-D-gluconate => 2-Dehydro-3-deoxy-6-phospho-D-gluconate. ATP + 2-Dehydro-3-deoxy-D-gluconate <=> ADP + 2-Dehydro-3-deoxy-6-phospho-D-gluconate (R01541, EC 2.7.1.45). Catalysed by 2-dehydro-3-deoxygluconokinase: Mtai_v1c25710.
Step 3: 2-Dehydro-3-deoxy-6-phospho-D-gluconate <=> D-Glyceraldehyde 3-phosphate + Pyruvate (R05605, EC 4.1.2.14). Catalysed by 2-dehydro-3-deoxyphosphogluconate aldolase / (4S)-4-hydroxy-2-oxoglutarate aldolase: Mtai_v1c25700.
Step 4: D-Glyceraldehyde 3-phosphate <=> 3-Phospho-D-glyceroyl phosphate. Reaction R01061 (Mtai_v1c06960, Mtai_v1c29420), as in step 6 of module M00001. Alternatively: Reaction R01063 (Mtai_v1c29420), as in step 6 of module M00001.
Step 5: 3-Phospho-D-glyceroyl phosphate <=> 3-Phospho-D-glycerate. Reaction R01512 (Mtai_v1c06950), as in step 7 of module M00001.

[Serine biosynthesis, glycerate-3P => serine (module M00020, partly present)]
Step 1: 3-Phospho-D-glycerate => 3-Phosphonooxypyruvate. 3-Phospho-D-glycerate + NAD+ <=> 3-Phosphonooxypyruvate + NADH + H+ (R01513, EC 1.1.1.95). Catalysed by D-3-phosphoglycerate dehydrogenase / 2-oxoglutarate reductase: Mtai_v1c01340.
Step 2: 3-Phosphonooxypyruvate => O-Phospho-L-serine. Reaction R04173. No gene is listed for this step.
Step 3: O-Phospho-L-serine => L-Serine. O-Phospho-L-serine + H2O <=> L-Serine + Orthophosphate (R00582, EC 3.1.3.3). Catalysed by phosphoserine phosphatase: Mtai_v1c11610.

[Propanoyl-CoA metabolism, propanoyl-CoA => succinyl-CoA (module M00741, partly present)]
Step 1: Propanoyl-CoA => (S)-Methylmalonyl-CoA. Reaction R01859. No gene is listed for this step.
Step 2: (S)-Methylmalonyl-CoA => (R)-Methylmalonyl-CoA. (R)-Methylmalonyl-CoA <=> (S)-Methylmalonyl-CoA (R02765, EC 5.1.99.1). Catalysed by methylmalonyl-CoA/ethylmalonyl-CoA epimerase: Mtai_v1c19720.
Step 3: (R)-Methylmalonyl-CoA <=> Succinyl-CoA (R00833, EC 5.4.99.2). Catalysed by methylmalonyl-CoA mutase, N-terminal domain: Mtai_v1c06840, Mtai_v1c23710; methylmalonyl-CoA mutase, C-terminal domain: Mtai_v1c13850.

[Further reactions]
Acetyl-CoA => Malonyl-CoA. ATP + Acetyl-CoA + HCO3- <=> ADP + Orthophosphate + Malonyl-CoA (R00742, EC 6.4.1.2). Catalysed by acetyl-CoA carboxylase, biotin carboxylase subunit: Mtai_v1c14140; acetyl-CoA carboxylase carboxyl transferase subunit alpha: Mtai_v1c21330; acetyl-CoA carboxylase carboxyl transferase subunit beta: Mtai_v1c21320; acetyl-CoA carboxylase biotin carboxyl carrier protein: Mtai_v1c14150.
Crotonoyl-CoA <=> (S)-3-Hydroxybutanoyl-CoA. (S)-3-Hydroxybutanoyl-CoA <=> Crotonoyl-CoA + H2O (R03026, EC 4.2.1.150). Catalysed by short-chain-enoyl-CoA hydratase: Mtai_v1c07840.
(S)-3-Hydroxybutanoyl-CoA <=> Acetoacetyl-CoA. (S)-3-Hydroxybutanoyl-CoA + NAD+ <=> Acetoacetyl-CoA + NADH + H+ (R01975, EC 1.1.1.35). Catalysed by 3-hydroxyacyl-CoA dehydrogenase: Mtai_v1c15030.
Acetoacetyl-CoA <=> Acetyl-CoA. 2 Acetyl-CoA <=> CoA + Acetoacetyl-CoA (R00238, EC 2.3.1.9). Catalysed by acetyl-CoA C-acetyltransferase: Mtai_v1c10510.
(R)-3-Hydroxybutanoyl-CoA <=> Crotonoyl-CoA. (R)-3-Hydroxybutanoyl-CoA <=> Crotonoyl-CoA + H2O (R03027, EC 4.2.1.55). Catalysed by 3-hydroxybutyryl-CoA dehydratase: Mtai_v1c12860.
(2S)-Ethylmalonyl-CoA <=> (2R)-Ethylmalonyl-CoA (R09979, EC 5.1.99.1). Catalysed by methylmalonyl-CoA/ethylmalonyl-CoA epimerase: Mtai_v1c19720.
Glyoxylate + L-Glutamate => 2-Oxoglutarate + Glycine. Glycine + 2-Oxoglutarate <=> Glyoxylate + L-Glutamate (R00372, EC 2.6.1.44). Catalysed by alanine-glyoxylate transaminase / serine-glyoxylate transaminase / serine-pyruvate transaminase: Mtai_v1c04700.
Glyoxylate => Glycine. L-Alanine + Glyoxylate <=> Pyruvate + Glycine (R00369, EC 2.6.1.44). Catalysed by alanine-glyoxylate transaminase / serine-glyoxylate transaminase / serine-pyruvate transaminase: Mtai_v1c04700.
(S)-Malate <=> Pyruvate. (S)-Malate + NAD+ <=> Pyruvate + CO2 + NADH + H+ (R00214, EC 1.1.1.38). Catalysed by malate dehydrogenase (oxaloacetate-decarboxylating): Mtai_v1c07290.
Acetate => Acetyl-CoA. ATP + Acetate + CoA <=> AMP + Diphosphate + Acetyl-CoA (R00235, EC 6.2.1.1). Catalysed by acetyl-CoA synthetase: Mtai_v1c16730, Mtai_v1c16740, Mtai_v1c16770, Mtai_v1c21530.
10-Formyltetrahydrofolate => 5,10-Methenyltetrahydrofolate. 5,10-Methenyltetrahydrofolate + H2O <=> 10-Formyltetrahydrofolate + H+ (R01655, EC 3.5.4.9). Catalysed by methylenetetrahydrofolate dehydrogenase (NADP+) / methenyltetrahydrofolate cyclohydrolase: Mtai_v1c19920.
5,10-Methenyltetrahydrofolate => 5,10-Methylenetetrahydrofolate. 5,10-Methylenetetrahydrofolate + NADP+ <=> 5,10-Methenyltetrahydrofolate + NADPH (R01220, EC 1.5.1.5). Catalysed by methylenetetrahydrofolate dehydrogenase (NADP+) / methenyltetrahydrofolate cyclohydrolase: Mtai_v1c19920.
5,10-Methylenetetrahydrofolate => 5-Methyltetrahydrofolate. 5-Methyltetrahydrofolate + NAD+ <=> 5,10-Methylenetetrahydrofolate + NADH + H+ (R07168, EC 1.5.1.54). Catalysed by methylenetetrahydrofolate reductase (NADH): Mtai_v1c04060.
3-Oxopropanoate => Acetyl-CoA. 3-Oxopropanoate + CoA + NAD+ <=> Acetyl-CoA + CO2 + NADH + H+ (R00705, EC 1.2.1.18, 1.2.1.27). Catalysed by malonate-semialdehyde dehydrogenase (acetylating) / methylmalonate-semialdehyde dehydrogenase: Mtai_v1c04720.
3-Oxopropanoate => Acetyl-CoA. 3-Oxopropanoate + CoA + NADP+ <=> Acetyl-CoA + CO2 + NADPH + H+ (R00706, EC 1.2.1.18). Catalysed by malonate-semialdehyde dehydrogenase (acetylating) / methylmalonate-semialdehyde dehydrogenase: Mtai_v1c04720.
D-Ribose 5-phosphate <=> 5-Phospho-alpha-D-ribose 1-diphosphate. ATP + D-Ribose 5-phosphate <=> AMP + 5-Phospho-alpha-D-ribose 1-diphosphate (R01049, EC 2.7.6.1). Catalysed by ribose-phosphate pyrophosphokinase: Mtai_v1c07870, Mtai_v1c18960.
2-Oxoglutarate <=> L-Glutamate. L-Glutamate + NADP+ + H2O <=> 2-Oxoglutarate + Ammonia + NADPH + H+ (R00248, EC 1.4.1.3). Catalysed by glutamate dehydrogenase (NAD(P)+): Mtai_v1c24690, Mtai_v1c24700.
(Z)-But-2-ene-1,2,3-tricarboxylate <=> (2S,3R)-3-Hydroxybutane-1,2,3-tricarboxylate. (2S,3R)-3-Hydroxybutane-1,2,3-tricarboxylate <=> (Z)-But-2-ene-1,2,3-tricarboxylate + H2O (R04425, EC 4.2.1.99). Catalysed by aconitate hydratase A / 2-methylisocitrate dehydratase: Mtai_v1c16940.
Pyruvate => Acetyl-CoA. Pyruvate + CoA + NAD+ <=> Acetyl-CoA + CO2 + NADH + H+ (R00209, EC 1.2.1.104). Catalysed by pyruvate dehydrogenase E1 component subunit alpha: Mtai_v1c14520; pyruvate dehydrogenase E1 component subunit beta: Mtai_v1c14530; pyruvate dehydrogenase E1 component: aceE (Mtai_v1c04000); dihydrolipoyl dehydrogenase: pdhD, Mtai_v1c14270; pyruvate dehydrogenase E2 component (dihydrolipoyllysine-residue acetyltransferase): aceF (Mtai_v1c04010).
4-Hydroxybutanoic acid <=> 4-Hydroxybutyryl-CoA. 4-Hydroxybutanoic acid + Acetyl-CoA <=> 4-Hydroxybutyryl-CoA + Acetate (R05336, EC 2.8.3.-). Catalysed by 4-hydroxybutyrate CoA-transferase: Mtai_v1c13450.
(S)-3-Hydroxybutanoyl-CoA <=> Acetoacetyl-CoA. (S)-3-Hydroxybutanoyl-CoA + NADP+ <=> Acetoacetyl-CoA + NADPH + H+ (R01976, EC 1.1.1.157). Catalysed by 3-hydroxybutyryl-CoA dehydrogenase: Mtai_v1c16470, Mtai_v1c24370.
2-Oxoglutarate => Succinyl-CoA. 2-Oxoglutarate + CoA + NAD+ <=> Succinyl-CoA + CO2 + NADH + H+ (R08549, EC 1.2.1.105). Catalysed by 2-oxoglutarate dehydrogenase E1 component: Mtai_v1c14250; dihydrolipoyl dehydrogenase: pdhD, Mtai_v1c14270; 2-oxoglutarate dehydrogenase E2 component (dihydrolipoamide succinyltransferase): Mtai_v1c14260.
alpha-D-Glucose 6-phosphate <=> beta-D-Fructose 6-phosphate (R02740, EC 5.3.1.9). Catalysed by glucose-6-phosphate isomerase: Mtai_v1c02970.
L-Serine => Ammonia + Pyruvate. L-Serine <=> Pyruvate + Ammonia (R00220, EC 4.3.1.19). Catalysed by threonine dehydratase: Mtai_v1c01800, Mtai_v1c23160.

[Modules complete in this genome]
Cysteine biosynthesis, serine => cysteine (M00021)
Citrate cycle, first carbon oxidation, oxaloacetate => 2-oxoglutarate (M00010)
Glyoxylate cycle (M00012)
Glycolysis, core module involving three-carbon compounds (M00002)
PRPP biosynthesis, ribose-5P => PRPP (M00005)
Glycolysis (Embden-Meyerhof pathway), glucose => pyruvate (M00001)
Pentose phosphate pathway, non-oxidative phase, fructose-6P => ribose-5P (M00007)
Glycine cleavage system (M00621)
CAM (Crassulacean acid metabolism), dark (M00168)
Pyruvate oxidation, pyruvate => acetyl-CoA (M00307)
